One subsystem of 460384.0 (lanl/friendlyNets), a genome-scale metabolic model of Enterocloster lavalensis: 3 reactions.
The model file names no subsystems; reactions are grouped by the subsystem or pathway that their identifiers have in BiGG, VMH, KEGG or MetaCyc, so a group may be only a fragment of its pathway.

1. rxn42332_c0
   (2R)-2-azaniumyl-4-{[(2R)-2-azaniumyl-2-carboxylatoethyl]sulfanyl}butanoate => Homocysteine + Dehydroalanine  (cytosol)

2. rxn41492_c0
   Dehydroalanine => 2-iminiopropanoate  (cytosol)

3. rxn44493_c0
   H2O + 2-iminiopropanoate => NH3 + Pyruvate  (cytosol)

Subsystem: L-methionine biosynthesis I